One subsystem of Pantoea.dispersa_B_model (LanCong07/maize), a genome-scale metabolic model of Pantoea dispersa: 4 reactions.
The model file names no subsystems; reactions are grouped by the subsystem or pathway that their identifiers have in BiGG, VMH, KEGG or MetaCyc, so a group may be only a fragment of its pathway.

1. Ribulose 5-phosphate 3-epimerase, EC 5.1.3.1
   D-Ribulose 5-phosphate ⇌ D-Xylulose 5-phosphate  (cytosol)

2. Transketolase, EC 2.2.1.1
   Alpha-D-Ribose 5-phosphate + D-Xylulose 5-phosphate ⇌ Glyceraldehyde 3-phosphate + Sedoheptulose 7-phosphate  (cytosol)

3. Transaldolase, EC 2.2.1.2
   Glyceraldehyde 3-phosphate + Sedoheptulose 7-phosphate ⇌ D-Erythrose 4-phosphate + D-Fructose 6-phosphate  (cytosol)

4. Transketolase, EC 2.2.1.1
   D-Erythrose 4-phosphate + D-Xylulose 5-phosphate ⇌ D-Fructose 6-phosphate + Glyceraldehyde 3-phosphate  (cytosol)

Subsystem: Pentose phosphate pathway